Pyrimidine metabolism in an organism or community that the file does not name
Subsystem of bin1.fa_assembly.RAST.mdl (vicru93/Community-scale-metabolic-modelling-in-AD), a genome-scale metabolic model of an organism or community that the file does not name. It holds 35 reactions and 39 genes.
The model file names no subsystems; reactions are grouped by the subsystem or pathway that their identifiers have in BiGG, VMH, KEGG or MetaCyc, so a group may be only a fragment of its pathway.

reaction | equation | compartment | EC | gene rule | PMID
ATP:CMP phosphotransferase | ATP + CMP + H+ <=> ADP + CDP | cytosol | 2.7.4.25, 2.7.4.14 | bin1.fa_assembly.RAST.CDS.1515 and bin1.fa_assembly.RAST.CDS.1515_mRNA | -
ATP:CDP phosphotransferase | ATP + CDP <=> ADP + CTP | cytosol | 2.7.4.6 | bin1.fa_assembly.RAST.CDS.876 and bin1.fa_assembly.RAST.CDS.876_mRNA | -
2'-Deoxyuridine 5'-triphosphate:oxydized-thioredoxin 2'-oxidoreductase | CTP + trdrd => H2O + dCTP + trdox | cytosol | 1.17.4.2 | bin1.fa_assembly.RAST.CDS.1217_mRNA and bin1.fa_assembly.RAST.CDS.1217 | -
ATP:dCDP phosphotransferase | ATP + dCDP <=> ADP + dCTP | cytosol | 2.7.4.6 | bin1.fa_assembly.RAST.CDS.876 and bin1.fa_assembly.RAST.CDS.876_mRNA | -
NADPH:oxidized-thioredoxin oxidoreductase | NADPH + H+ + trdox <=> NADP + trdrd | cytosol | 1.6.4.5, 1.8.1.9 | bin1.fa_assembly.RAST.CDS.331_mRNA and bin1.fa_assembly.RAST.CDS.835_mRNA and bin1.fa_assembly.RAST.CDS.2057_mRNA and bin1.fa_assembly.RAST.CDS.2057 and bin1.fa_assembly.RAST.CDS.331 and bin1.fa_assembly.RAST.CDS.835 | -
2'-Deoxyuridine 5'-triphosphate:oxydized-thioredoxin 2'-oxidoreductase | UTP + trdrd => H2O + dUTP + trdox | cytosol | 1.17.4.2 | bin1.fa_assembly.RAST.CDS.1217_mRNA and bin1.fa_assembly.RAST.CDS.1217 | -
ATP:dUDP phosphotransferase | ATP + dUDP <=> ADP + dUTP | cytosol | 2.7.4.6 | bin1.fa_assembly.RAST.CDS.876 and bin1.fa_assembly.RAST.CDS.876_mRNA | -
CTP diphosphohydrolase (diphosphate-forming) | H2O + CTP => PPi + CMP + 2 H+ | cytosol | 3.6.1.65, 3.6.1.8, 3.6.1.- | bin1.fa_assembly.RAST.CDS.900 and bin1.fa_assembly.RAST.CDS.900_mRNA | -
ATP:2'-deoxy-5-hydroxymethylcytidine-5'-diphosphate phosphotransferase | ATP + 2'-Deoxy-5-hydroxymethylcytidine-5'-diphosphate => ADP + 2'-Deoxy-5-hydroxymethylcytidine-5'-triphosphate | cytosol | 2.7.4.6 | bin1.fa_assembly.RAST.CDS.876 and bin1.fa_assembly.RAST.CDS.876_mRNA | -
ATP:dCMP phosphotransferase | ATP + H+ + dCMP <=> ADP + dCDP | cytosol | 2.7.4.25, 2.7.4.14 | bin1.fa_assembly.RAST.CDS.1515 and bin1.fa_assembly.RAST.CDS.1515_mRNA | -
2'-Deoxycytidine 5'-monophosphate phosphohydrolase | H2O + dCMP => Phosphate + Deoxycytidine | cytosol | 3.1.3.5, 3.1.3.- | (bin1.fa_assembly.RAST.CDS.385 and bin1.fa_assembly.RAST.CDS.385_mRNA) or (bin1.fa_assembly.RAST.CDS.753 and bin1.fa_assembly.RAST.CDS.753_mRNA) | -
Deoxycytidine aminohydrolase | H2O + H+ + Deoxycytidine => NH3 + Deoxyuridine | cytosol | 3.5.4.5, 3.5.4.14 | bin1.fa_assembly.RAST.CDS.1380_mRNA and bin1.fa_assembly.RAST.CDS.1380 | -
ATP:deoxyuridine 5'-phosphotransferase | ATP + Deoxyuridine => ADP + H+ + dUMP | cytosol | 2.7.1.21 | bin1.fa_assembly.RAST.CDS.32_mRNA and bin1.fa_assembly.RAST.CDS.32 | -
2'-Deoxyuridine 5'-monophosphate phosphohydrolase | H2O + dUMP => Phosphate + Deoxyuridine | cytosol | 3.1.3.5 | (bin1.fa_assembly.RAST.CDS.385 and bin1.fa_assembly.RAST.CDS.385_mRNA) or (bin1.fa_assembly.RAST.CDS.753 and bin1.fa_assembly.RAST.CDS.753_mRNA) | -
deoxyuridine:orthophosphate 2-deoxy-D-ribosyltransferase | Phosphate + Deoxyuridine <=> Uracil + deoxyribose-1-phosphate | cytosol | 2.4.2.3, 2.4.2.23, 2.4.2.1, 2.4.2.4 | bin1.fa_assembly.RAST.CDS.1946_mRNA and bin1.fa_assembly.RAST.CDS.1946 | -
UMP:diphosphate phospho-alpha-D-ribosyltransferase | Uracil + PRPP => PPi + H+ + UMP | cytosol | 2.4.2.9 | bin1.fa_assembly.RAST.CDS.503_mRNA and bin1.fa_assembly.RAST.CDS.503 | -
Uridine 5'-monophosphate phosphohydrolase | H2O + UMP => Phosphate + Uridine | cytosol | 3.1.3.5 | (bin1.fa_assembly.RAST.CDS.385 and bin1.fa_assembly.RAST.CDS.385_mRNA) or (bin1.fa_assembly.RAST.CDS.753 and bin1.fa_assembly.RAST.CDS.753_mRNA) | -
Uridine:phosphate alpha-D-ribosyltransferase | Phosphate + Uridine <=> Uracil + Ribose 1-phosphate | cytosol | 2.4.2.3, 2.4.2.2 | bin1.fa_assembly.RAST.CDS.773 and bin1.fa_assembly.RAST.CDS.992_mRNA and bin1.fa_assembly.RAST.CDS.991_mRNA and bin1.fa_assembly.RAST.CDS.992 and bin1.fa_assembly.RAST.CDS.773_mRNA and bin1.fa_assembly.RAST.CDS.991 | -
ATP:UMP phosphotransferase | ATP + H+ + UMP <=> ADP + UDP | cytosol | 2.7.4.22, 2.7.4.14, 2.7.4.4 | bin1.fa_assembly.RAST.CDS.436 | -
thymidine:phosphate deoxy-alpha-D-ribosyltransferase | Phosphate + Thymidine <=> Thymine + deoxyribose-1-phosphate | cytosol | 2.4.2.4, 2.4.2.2 | bin1.fa_assembly.RAST.CDS.579_mRNA and bin1.fa_assembly.RAST.CDS.579 | -
5,10-methylenetetrahydrofolate,NADPH:dUMP C-methyltransferase | 5-10-Methylenetetrahydrofolate + dUMP + FADH2 => FAD + H+ + Tetrahydrofolate + dTMP | cytosol | 2.1.1.148 | - | -
Thymidylate 5'-phosphohydrolase | H2O + dTMP => Phosphate + Thymidine | cytosol | 3.1.3.35, 3.1.3.5 | (bin1.fa_assembly.RAST.CDS.385 and bin1.fa_assembly.RAST.CDS.385_mRNA) or (bin1.fa_assembly.RAST.CDS.753 and bin1.fa_assembly.RAST.CDS.753_mRNA) | -
ATP:thymidine 5'-phosphotransferase | ATP + Thymidine => ADP + H+ + dTMP | cytosol | 2.7.1.21 | bin1.fa_assembly.RAST.CDS.32_mRNA and bin1.fa_assembly.RAST.CDS.32 | -
ATP:dTMP phosphotransferase | ATP + H+ + dTMP => ADP + dTDP | cytosol | 2.7.4.12, 2.7.4.9, 2.7.4.13 | - | -
ATP:dTDP phosphotransferase | ATP + dTDP <=> ADP + TTP | cytosol | 2.7.4.6 | bin1.fa_assembly.RAST.CDS.876 and bin1.fa_assembly.RAST.CDS.876_mRNA | -
Cytidine-5'-monophosphate phosphohydrolase | H2O + CMP => Phosphate + Cytidine | cytosol | 3.1.3.5, 3.1.3.91 | (bin1.fa_assembly.RAST.CDS.385 and bin1.fa_assembly.RAST.CDS.385_mRNA) or (bin1.fa_assembly.RAST.CDS.753 and bin1.fa_assembly.RAST.CDS.753_mRNA) | -
Cytidine aminohydrolase | H2O + H+ + Cytidine => NH3 + Uridine | cytosol | 3.5.4.5 | bin1.fa_assembly.RAST.CDS.1380_mRNA and bin1.fa_assembly.RAST.CDS.1380 | -
ATP:UDP phosphotransferase | ATP + UDP <=> ADP + UTP | cytosol | 2.7.4.6 | bin1.fa_assembly.RAST.CDS.876 and bin1.fa_assembly.RAST.CDS.876_mRNA | -
Uridine triphosphate pyrophosphohydrolase | H2O + UTP => PPi + 2 H+ + UMP | cytosol | 3.6.1.19, 3.6.1.8 | bin1.fa_assembly.RAST.CDS.900 and bin1.fa_assembly.RAST.CDS.900_mRNA | -
UTP:L-glutamine amido-ligase (ADP-forming) | H2O + ATP + L-Glutamine + UTP => ADP + Phosphate + L-Glutamate + CTP + 2 H+ | cytosol | 6.3.4.2 | bin1.fa_assembly.RAST.CDS.1256_mRNA and bin1.fa_assembly.RAST.CDS.457_mRNA and bin1.fa_assembly.RAST.CDS.1256 and bin1.fa_assembly.RAST.CDS.457 | -
UTP:ammonia ligase(ADP-forming) | ATP + NH3 + UTP => ADP + Phosphate + CTP + 2 H+ | cytosol | 6.3.4.2 | bin1.fa_assembly.RAST.CDS.1256_mRNA and bin1.fa_assembly.RAST.CDS.457_mRNA and bin1.fa_assembly.RAST.CDS.1256 and bin1.fa_assembly.RAST.CDS.457 | -
Orotidine-5'-phosphate:diphosphate phospho-alpha-D-ribosyl-transferase | PRPP + Orotate => PPi + H+ + Orotidylic acid | cytosol | 2.4.2.10 | - | -
orotidine-5'-phosphate carboxy-lyase (UMP-forming) | Orotidylic acid + H+ => CO2 + UMP | cytosol | 4.1.1.23 | - | -
Carbamoyl-phosphate:L-aspartate carbamoyltransferase | L-Aspartate + Carbamoylphosphate => Phosphate + H+ + N-Carbamoyl-L-aspartate | cytosol | 2.1.3.2 | - | -
(S)-Dihydroorotate amidohydrolase | N-Carbamoyl-L-aspartate + H+ => H2O + S-Dihydroorotate | cytosol | 3.5.2.3 | - | -